model_with_databases_subs (diCenzo-Lab/011_2023_Soybean_FBA): Glycine, serine and threonine metabolism rn00680 Methane metabolism rn01100 Metabolic pathways rn01110 Biosynthesis of secondary metabolites rn01120 Microbial metabolism in diverse environments rn01200 Carbon metabolism rn01230 Biosynthesis of amino acids MODULE M00020 Serine biosynthesis, glycerate-3P => serine
Organism: an organism or community that the file does not name
3 reactions and 5 genes.

reaction | equation | compartment | EC | gene rule | PMID
Leave_MNXR103260_p: Leave R RXN0-5114 p | Leave_3-P-SERINE + Leave_WATER → Leave_Pi + Leave_SER | compartment p | - | Leave_GN7V-61152 or Leave_GN7V-64505 | -
Root_MNXR103260_p: Root R RXN0-5114 p | Root_3-P-SERINE + Root_WATER → Root_Pi + Root_SER | compartment p | - | Root_GN7V-61152 or Root_GN7V-64505 | -
Nodule_MNXR103260_p: Nodule R RXN0-5114 p | Nodule_3-P-SERINE + Nodule_MNXM2 ⇌ Nodule_MNXM53 + Nodule_MNXM9 | compartment p | - | Nodule_GN7V-61152 | -

Genes: Leave_GN7V-61152, Leave_GN7V-64505, Root_GN7V-61152, Root_GN7V-64505, Nodule_GN7V-61152